SRR9275163.asm1 (Gibbons-Lab/2021_microbiome_course_data): Lysine metabolism
Organism: an organism or community that the file does not name
3 reactions and 4 genes.
The model file names no subsystems; reactions are grouped by the subsystem or pathway that their identifiers have in BiGG, VMH, KEGG or MetaCyc, so a group may be only a fragment of its pathway.

1. L-aminoadipate-semialdehyde dehydrogenase (NADH), EC 1.2.1.31
   L 2 Aminoadipate 6 semialdehyde + H2O + NAD+ -> L 2 Aminoadipate + 2 H+ + NADH  (cytosol)

2. 2 aminoadipate transaminase, EC 2.6.1.39
   2 Oxoadipate + L-Glutamate <-> L 2 Aminoadipate + 2-Oxoglutarate  (cytosol)
   Genes: k141_44_10 or k141_57_206 or k141_58_29

3. Glutaryl-CoA synthetase, EC 6.2.1.6
   ATP + CoA + Glutarate -> ADP + Glutaryl-CoA mitochondria + Phosphate  (cytosol)
   Genes: k141_31_66

Genes: k141_44_10, k141_57_206, k141_58_29, k141_31_66